Fatty acid activation (endoplasmic reticular) in Homo sapiens
Subsystem of blankName (saracardoso/Metabolic_Models), a genome-scale metabolic model of Homo sapiens. It holds 55 reactions and 11 genes.

- AMP + lauroyl-CoA + PPi => ATP + CoA + lauric acid in the endoplasmic reticulum. MAR02942 (EC 6.2.1.3), encoded by ACSL4 or ACSBG1 or ACSL3 or ACSBG2 or SLC27A2 or ACSL1 or ACSL6 or ACSL5 or MEIKIN. Closed in the default model.
- AMP + PPi + tridecanoyl-CoA => ATP + CoA + tridecylic acid in the endoplasmic reticulum. MAR02943 (EC 6.2.1.3), encoded by ACSL4 or ACSBG1 or ACSL3 or ACSBG2 or SLC27A2 or ACSL1 or ACSL6 or ACSL5 or MEIKIN. Closed in the default model.
- AMP + myristoyl-CoA + PPi => ATP + CoA + myristic acid in the endoplasmic reticulum. MAR02944 (EC 6.2.1.3), encoded by ACSL4 or ACSBG1 or ACSL3 or ACSBG2 or SLC27A2 or ACSL1 or ACSL6 or ACSL5 or MEIKIN. Closed in the default model.
- 5-tetradecenoyl-CoA + AMP + PPi => ATP + CoA + physeteric acid in the endoplasmic reticulum. MAR02945 (EC 6.2.1.3), encoded by ACSL4 or ACSBG1 or ACSL3 or ACSBG2 or SLC27A2 or ACSL1 or ACSL6 or ACSL5 or MEIKIN. Closed in the default model.
- (9E)-tetradecenoic acid + ATP + CoA => (9E)-tetradecenoyl-CoA + AMP + PPi in the endoplasmic reticulum. MAR02946 (EC 6.2.1.3), encoded by ACSL4 or ACSBG1 or ACSL3 or ACSBG2 or SLC27A2 or ACSL1 or ACSL6 or ACSL5 or MEIKIN. Closed in the default model.
- (7Z)-tetradecenoic acid + ATP + CoA => (7Z)-tetradecenoyl-CoA + AMP + PPi in the endoplasmic reticulum. MAR02947 (EC 6.2.1.3), encoded by ACSL4 or ACSBG1 or ACSL3 or ACSBG2 or SLC27A2 or ACSL1 or ACSL6 or ACSL5 or MEIKIN. Closed in the default model.
- AMP + pentadecanoyl-CoA + PPi => ATP + CoA + pentadecylic acid in the endoplasmic reticulum. MAR02948 (EC 6.2.1.3), encoded by ACSL4 or ACSBG1 or ACSL3 or ACSBG2 or SLC27A2 or ACSL1 or ACSL6 or ACSL5 or MEIKIN. Closed in the default model.
- AMP + palmitoyl-CoA + PPi => ATP + CoA + palmitate in the endoplasmic reticulum. MAR02949 (EC 6.2.1.3), encoded by ACSL4 or ACSBG1 or ACSL3 or ACSBG2 or SLC27A2 or ACSL1 or ACSL6 or ACSL5 or MEIKIN. PMID 8584017, 10548543, 17379924, 17681178, 10548543. Closed in the default model.
- 7-hexadecenoyl-CoA + AMP + PPi => 7-palmitoleic acid + ATP + CoA in the endoplasmic reticulum. MAR02951 (EC 6.2.1.3), encoded by ACSL4 or ACSBG1 or ACSL3 or ACSBG2 or SLC27A2 or ACSL1 or ACSL6 or ACSL5 or MEIKIN. Closed in the default model.
- AMP + palmitoleoyl-CoA + PPi <=> ATP + CoA + palmitolate in the endoplasmic reticulum. MAR02952 (EC 6.2.1.3), encoded by ACSL4 or ACSBG1 or ACSL3 or ACSBG2 or SLC27A2 or ACSL1 or ACSL6 or ACSL5 or MEIKIN. PMID 8584017, 9784915, 10479480.
- AMP + heptadecanoyl-CoA + PPi => ATP + CoA + margaric acid in the endoplasmic reticulum. MAR02954 (EC 6.2.1.3), encoded by ACSL4 or ACSBG1 or ACSL3 or ACSBG2 or SLC27A2 or ACSL1 or ACSL6 or ACSL5 or MEIKIN. Closed in the default model.
- (10Z)-heptadecenoic acid + ATP + CoA => (10Z)-heptadecenoyl-CoA + AMP + PPi in the endoplasmic reticulum. MAR02955 (EC 6.2.1.3), encoded by ACSL4 or ACSBG1 or ACSL3 or ACSBG2 or SLC27A2 or ACSL1 or ACSL6 or ACSL5 or MEIKIN. Closed in the default model.
- 9-heptadecenoyl-CoA + AMP + PPi => 9-heptadecylenic acid + ATP + CoA in the endoplasmic reticulum. MAR02956 (EC 6.2.1.3), encoded by ACSL4 or ACSBG1 or ACSL3 or ACSBG2 or SLC27A2 or ACSL1 or ACSL6 or ACSL5 or MEIKIN. Closed in the default model.
- AMP + PPi + stearoyl-CoA => ATP + CoA + stearate in the endoplasmic reticulum. MAR02957 (EC 6.2.1.3), encoded by ACSL4 or ACSBG1 or ACOT2 or ACSL3 or ACSBG2 or SLC27A2 or ACSL1 or ACSL6 or ACOT4 or ACSL5 or MEIKIN. PMID 8584017. Closed in the default model.
- ATP + CoA + oleate => AMP + oleoyl-CoA + PPi in the endoplasmic reticulum. MAR02959 (EC 6.2.1.3), encoded by ACSL4 or ACSBG1 or ACSL3 or ACSBG2 or SLC27A2 or ACSL1 or ACSL6 or ACSL5 or MEIKIN. PMID 8584017.
- (9E)-octadecenoyl-CoA + AMP + PPi => ATP + CoA + elaidate in the endoplasmic reticulum. MAR02961 (EC 6.2.1.3), encoded by ACSL4 or ACSBG1 or ACSL3 or ACSBG2 or SLC27A2 or ACSL1 or ACSL6 or ACSL5 or MEIKIN. Closed in the default model.
- (13Z)-octadecenoic acid + ATP + CoA => (13Z)-octadecenoyl-CoA + AMP + PPi in the endoplasmic reticulum. MAR02962 (EC 6.2.1.3), encoded by ACSL4 or ACSBG1 or ACSL3 or ACSBG2 or SLC27A2 or ACSL1 or ACSL6 or ACSL5 or MEIKIN. Closed in the default model.
- AMP + cis-vaccenoyl-CoA + PPi => ATP + cis-vaccenic acid + CoA in the endoplasmic reticulum. MAR02963 (EC 6.2.1.3), encoded by ACSL4 or ACSBG1 or ACSL3 or ACSBG2 or SLC27A2 or ACSL1 or ACSL6 or ACSL5 or MEIKIN. Closed in the default model.
- (6Z,9Z)-octadecadienoic acid + ATP + CoA => (6Z,9Z)-octadecadienoyl-CoA + AMP + PPi in the endoplasmic reticulum. MAR02964 (EC 6.2.1.3), encoded by ACSL4 or ACSBG1 or ACSL3 or ACSBG2 or SLC27A2 or ACSL1 or ACSL6 or ACSL5 or MEIKIN. Closed in the default model.
- AMP + nonadecanoyl-CoA + PPi => ATP + CoA + nonadecylic acid in the endoplasmic reticulum. MAR02965 (EC 6.2.1.3), encoded by ACSL4 or ACSBG1 or ACSL3 or ACSBG2 or SLC27A2 or ACSL1 or ACSL6 or ACSL5 or MEIKIN. Closed in the default model.
- AMP + eicosanoyl-CoA + PPi => ATP + CoA + eicosanoate in the endoplasmic reticulum. MAR02966 (EC 6.2.1.3), encoded by ACSL4 or ACSBG1 or ACSL3 or ACSBG2 or SLC27A2 or ACSL1 or ACSL6 or ACSL5 or MEIKIN. Closed in the default model.
- (11Z)-eicosenoyl-CoA + AMP + PPi => ATP + cis-gondoic acid + CoA in the endoplasmic reticulum. MAR02967 (EC 6.2.1.3), encoded by ACSL4 or ACSBG1 or ACSL3 or ACSBG2 or SLC27A2 or ACSL1 or ACSL6 or ACSL5 or MEIKIN. Closed in the default model.
- (13Z)-eicosenoic acid + ATP + CoA => (13Z)-eicosenoyl-CoA + AMP + PPi in the endoplasmic reticulum. MAR02968 (EC 6.2.1.3), encoded by ACSL4 or ACSBG1 or ACSL3 or ACSBG2 or SLC27A2 or ACSL1 or ACSL6 or ACSL5 or MEIKIN. Closed in the default model.
- 9-eicosenoic acid + ATP + CoA => 9-eicosenoyl-CoA + AMP + PPi in the endoplasmic reticulum. MAR02969 (EC 6.2.1.3), encoded by ACSL4 or ACSBG1 or ACSL3 or ACSBG2 or SLC27A2 or ACSL1 or ACSL6 or ACSL5 or MEIKIN. Closed in the default model.
- (8Z,11Z)-eicosadienoyl-CoA + AMP + PPi => 8,11-eicosadienoic acid + ATP + CoA in the endoplasmic reticulum. MAR02970 (EC 6.2.1.3), encoded by ACSL4 or ACSBG1 or ACSL3 or ACSBG2 or SLC27A2 or ACSL1 or ACSL6 or ACSL5 or MEIKIN. Closed in the default model.
- (5Z,8Z,11Z)-eicosatrienoyl-CoA + AMP + PPi => ATP + CoA + mead acid in the endoplasmic reticulum. MAR02971 (EC 6.2.1.3), encoded by ACSL4 or ACSBG1 or ACSL3 or ACSBG2 or SLC27A2 or ACSL1 or ACSL6 or ACSL5 or MEIKIN. Closed in the default model.
- AMP + heneicosanoyl-CoA + PPi => ATP + CoA + henicosanoic acid in the endoplasmic reticulum. MAR02972 (EC 6.2.1.3), encoded by ACSL4 or ACSBG1 or ACSL3 or ACSBG2 or SLC27A2 or ACSL1 or ACSL6 or ACSL5 or MEIKIN. Closed in the default model.
- AMP + docosanoyl-CoA + PPi => ATP + behenic acid + CoA in the endoplasmic reticulum. MAR02973 (EC 6.2.1.3), encoded by ACSL4 or ACSBG1 or ACSL3 or ACSBG2 or SLC27A2 or ACSL1 or ACSL6 or ACSL5 or MEIKIN. Closed in the default model.
- (13Z)-docosenoyl-CoA + AMP + PPi => ATP + cis-erucic acid + CoA in the endoplasmic reticulum. MAR02974 (EC 6.2.1.3), encoded by ACSL4 or ACSBG1 or ACSL3 or ACSBG2 or SLC27A2 or ACSL1 or ACSL6 or ACSL5 or MEIKIN. Closed in the default model.
- (11Z)-docosenoyl-CoA + AMP + PPi => ATP + cis-cetoleic acid + CoA in the endoplasmic reticulum. MAR02975 (EC 6.2.1.3), encoded by ACSL4 or ACSBG1 or ACSL3 or ACSBG2 or SLC27A2 or ACSL1 or ACSL6 or ACSL5 or MEIKIN. Closed in the default model.
- AMP + PPi + tricosanoyl-CoA => ATP + CoA + tricosanoic acid in the endoplasmic reticulum. MAR02976 (EC 6.2.1.3), encoded by ACSL4 or ACSBG1 or ACSL3 or ACSBG2 or SLC27A2 or ACSL1 or ACSL6 or ACSL5 or MEIKIN. Closed in the default model.
- AMP + PPi + tetracosanoyl-CoA => ATP + CoA + lignocerate in the endoplasmic reticulum. MAR02977 (EC 6.2.1.3), encoded by ACSL4 or ACSBG1 or ACSL3 or ACSBG2 or SLC27A2 or ACSL1 or ACSL6 or ACSL5 or MEIKIN. Closed in the default model.
- (15Z)-tetracosenoyl-CoA + AMP + PPi => ATP + CoA + nervonic acid in the endoplasmic reticulum. MAR02978 (EC 6.2.1.3), encoded by ACSL4 or ACSBG1 or ACSL3 or ACSBG2 or SLC27A2 or ACSL1 or ACSL6 or ACSL5 or MEIKIN. Closed in the default model.
- AMP + hexacosanoyl-CoA + PPi => ATP + cerotic acid + CoA in the endoplasmic reticulum. MAR02979 (EC 6.2.1.3), encoded by ACSL4 or ACSBG1 or ACSL3 or ACSBG2 or SLC27A2 or ACSL1 or ACSL6 or ACSL5 or MEIKIN. Closed in the default model.
- AMP + hexacosenoyl-CoA + PPi => ATP + CoA + ximenic acid in the endoplasmic reticulum. MAR02980 (EC 6.2.1.3), encoded by ACSL4 or ACSBG1 or ACSL3 or ACSBG2 or SLC27A2 or ACSL1 or ACSL6 or ACSL5 or MEIKIN. Closed in the default model.
- AMP + linolenoyl-CoA + PPi => ATP + CoA + linolenate in the endoplasmic reticulum. MAR02981 (EC 6.2.1.3), encoded by ACSL4 or ACSBG1 or ACSL3 or ACSBG2 or SLC27A2 or ACSL1 or ACSL6 or ACSL5 or MEIKIN. Closed in the default model.
- (6Z,9Z,12Z,15Z)-octadecatetraenoyl-CoA + AMP + PPi => ATP + CoA + stearidonic acid in the endoplasmic reticulum. MAR02982 (EC 6.2.1.3), encoded by ACSL4 or ACSBG1 or ACSL3 or ACSBG2 or SLC27A2 or ACSL1 or ACSL6 or ACSL5 or MEIKIN. Closed in the default model.
- (8Z,11Z,14Z,17Z)-eicosatetraenoyl-CoA + AMP + PPi => ATP + CoA + omega-3-arachidonic acid in the endoplasmic reticulum. MAR02983 (EC 6.2.1.3), encoded by ACSL4 or ACSBG1 or ACSL3 or ACSBG2 or SLC27A2 or ACSL1 or ACSL6 or ACSL5 or MEIKIN. Closed in the default model.
- (5Z,8Z,11Z,14Z,17Z)-eicosapentaenoyl-CoA + AMP + PPi => ATP + CoA + EPA in the endoplasmic reticulum. MAR02984 (EC 6.2.1.3), encoded by ACSL4 or ACSBG1 or ACSL3 or ACSBG2 or SLC27A2 or ACSL1 or ACSL6 or ACSL5 or MEIKIN. PMID 10479480, 9784915, 10479480, 9784915. Closed in the default model.
- (7Z,10Z,13Z,16Z,19Z)-docosapentaenoyl-CoA + AMP + PPi => ATP + CoA + DPA in the endoplasmic reticulum. MAR02985 (EC 6.2.1.3), encoded by ACSL4 or ACSBG1 or ACSL3 or ACSBG2 or SLC27A2 or ACSL1 or ACSL6 or ACSL5 or MEIKIN. Closed in the default model.
- (9Z,12Z,15Z,18Z,21Z)-TPA + ATP + CoA => (9Z,12Z,15Z,18Z,21Z)-tetracosapentaenoyl-CoA + AMP + PPi in the endoplasmic reticulum. MAR02986 (EC 6.2.1.3), encoded by ACSL4 or ACSBG1 or ACSL3 or ACSBG2 or SLC27A2 or ACSL1 or ACSL6 or ACSL5 or MEIKIN. Closed in the default model.
- (6Z,9Z,12Z,15Z,18Z,21Z)-THA + ATP + CoA => (6Z,9Z,12Z,15Z,18Z,21Z)-tetracosahexaenoyl-CoA + AMP + PPi in the endoplasmic reticulum. MAR02987 (EC 6.2.1.3), encoded by ACSL4 or ACSBG1 or ACSL3 or ACSBG2 or SLC27A2 or ACSL1 or ACSL6 or ACSL5 or MEIKIN. PMID 9784915, 9784915. Closed in the default model.
- (4Z,7Z,10Z,13Z,16Z,19Z)-docosahexaenoyl-CoA + AMP + PPi => ATP + CoA + DHA in the endoplasmic reticulum. MAR02988 (EC 6.2.1.3), encoded by ACSL4 or ACSBG1 or ACSL3 or ACSBG2 or SLC27A2 or ACSL1 or ACSL6 or ACSL5 or MEIKIN. Closed in the default model.
- (11Z,14Z,17Z)-eicosatrienoic acid + ATP + CoA => (11Z,14Z,17Z)-eicosatrienoyl-CoA + AMP + PPi in the endoplasmic reticulum. MAR02989 (EC 6.2.1.3), encoded by ACSL4 or ACSBG1 or ACSL3 or ACSBG2 or SLC27A2 or ACSL1 or ACSL6 or ACSL5 or MEIKIN. Closed in the default model.
- 13,16,19-docosatrienoic acid + ATP + CoA => 13,16,19-docosatrienoyl-CoA + AMP + PPi in the endoplasmic reticulum. MAR02990 (EC 6.2.1.3), encoded by ACSL4 or ACSBG1 or ACSL3 or ACSBG2 or SLC27A2 or ACSL1 or ACSL6 or ACSL5 or MEIKIN. Closed in the default model.
- AMP + linoleoyl-CoA + PPi <=> ATP + CoA + linoleate in the endoplasmic reticulum. MAR02991 (EC 6.2.1.3), encoded by ACSL4 or ACSBG1 or ACSL3 or ACSBG2 or SLC27A2 or ACSL1 or ACSL6 or ACSL5 or MEIKIN. PMID 8584017.
- AMP + gamma-linolenoyl-CoA + PPi => ATP + CoA + gamma-linolenate in the endoplasmic reticulum. MAR02992 (EC 6.2.1.3), encoded by ACSL4 or ACSBG1 or ACSL3 or ACSBG2 or SLC27A2 or ACSL1 or ACSL6 or ACSL5 or MEIKIN. PMID 8584017. Closed in the default model.
- AMP + dihomo-gamma-linolenoyl-CoA + PPi <=> ATP + CoA + dihomo-gamma-linolenate in the endoplasmic reticulum. MAR02994 (EC 6.2.1.3), encoded by ACSL4 or ACSBG1 or ACSL3 or ACSBG2 or SLC27A2 or ACSL1 or ACSL6 or ACSL5 or MEIKIN.
- AMP + arachidonyl-CoA + PPi => arachidonate + ATP + CoA in the endoplasmic reticulum. MAR02996 (EC 6.2.1.3), encoded by ACSL4 or ACSBG1 or ACSL3 or ACSBG2 or SLC27A2 or ACSL1 or ACSL6 or ACSL5 or MEIKIN. PMID 8584017, 12525535, 11889465. Closed in the default model.
- (7Z,10Z,13Z,16Z)-docosatetraenoyl-CoA + AMP + PPi => adrenic acid + ATP + CoA in the endoplasmic reticulum. MAR02998 (EC 6.2.1.3), encoded by ACSL4 or ACSBG1 or ACSL3 or ACSBG2 or SLC27A2 or ACSL1 or ACSL6 or ACSL5 or MEIKIN. Closed in the default model.
- (9Z,12Z,15Z,18Z)-TTA + ATP + CoA => (9Z,12Z,15Z,18Z)-tetracosatetraenoyl-CoA + AMP + PPi in the endoplasmic reticulum. MAR02999 (EC 6.2.1.3), encoded by ACSL4 or ACSBG1 or ACSL3 or ACSBG2 or SLC27A2 or ACSL1 or ACSL6 or ACSL5 or MEIKIN. Closed in the default model.
- (6Z,9Z,12Z,15Z,18Z)-TPA + ATP + CoA => (6Z,9Z,12Z,15Z,18Z)-tetracosapentaenoyl-CoA + AMP + PPi in the endoplasmic reticulum. MAR03000 (EC 6.2.1.3), encoded by ACSL4 or ACSBG1 or ACSL3 or ACSBG2 or SLC27A2 or ACSL1 or ACSL6 or ACSL5 or MEIKIN. PMID 10479480, 9784915, 10479480, 9784915. Closed in the default model.
- (4Z,7Z,10Z,13Z,16Z)-DPA + ATP + CoA => (4Z,7Z,10Z,13Z,16Z)-docosapentaenoyl-CoA + AMP + PPi in the endoplasmic reticulum. MAR03001 (EC 6.2.1.3), encoded by ACSL4 or ACSBG1 or ACSL3 or ACSBG2 or SLC27A2 or ACSL1 or ACSL6 or ACSL5 or MEIKIN. Closed in the default model.
- (11Z,14Z)-eicosadienoic acid + ATP + CoA => (11Z,14Z)-eicosadienoyl-CoA + AMP + PPi in the endoplasmic reticulum. MAR03002 (EC 6.2.1.3), encoded by ACSL4 or ACSBG1 or ACSL3 or ACSBG2 or SLC27A2 or ACSL1 or ACSL6 or ACSL5 or MEIKIN. Closed in the default model.
- (13Z,16Z)-docosadienoic acid + ATP + CoA => (13Z,16Z)-docosadienoyl-CoA + AMP + PPi in the endoplasmic reticulum. MAR03003 (EC 6.2.1.3), encoded by ACSL4 or ACSBG1 or ACSL3 or ACSBG2 or SLC27A2 or ACSL1 or ACSL6 or ACSL5 or MEIKIN. Closed in the default model.

Genes: ACSL4, ACSBG1, ACSL3, ACSBG2, SLC27A2, ACSL1, ACSL6, ACSL5, MEIKIN, ACOT2, ACOT4